# Cardiolipin Biosynthesis CL(12:0/12:0/i-21:0/22:0) (SMP0189437)

Organism: Homo sapiens
Category: Metabolite Pathway / Metabolic

## Summary
Cardiolipin (CL) is an important component of the inner mitochondrial membrane where it constitutes about 20% of the total lipid composition. It is essential for the optimal function of numerous enzymes that are involved in mitochondrial energy metabolism (Wikipedia). Cardiolipin biosynthesis occurs mainly in the mitochondria, but there also exists an alternative synthesis route for CDP-diacylglycerol that takes place in the endoplasmic reticulum. This second route may supplement this pathway. All membrane-localized enzymes are coloured dark green in the image. First, dihydroxyacetone phosphate (or glycerone phosphate) from glycolysis is used by the cytosolic enzyme glycerol-3-phosphate dehydrogenase [NAD(+)] to synthesize sn-glycerol 3-phosphate. Second, the mitochondrial outer membrane enzyme glycerol-3-phosphate acyltransferase esterifies an acyl-group to the sn-1 position of sn-glycerol 3-phosphate to form 1-acyl-sn-glycerol 3-phosphate (lysophosphatidic acid or LPA). Third, the enzyme 1-acyl-sn-glycerol-3-phosphate acyltransferase converts LPA into phosphatidic acid (PA or 1,2-diacyl-sn-glycerol 3-phosphate) by esterifying an acyl-group to the sn-2 position of the glycerol backbone. PA is then transferred to the inner mitochondrial membrane to continue cardiolipin synthesis. Fourth, magnesium-dependent phosphatidate cytidylyltransferase catalyzes the conversion of PA into CDP-diacylglycerol. Fifth, CDP-diacylglycerol--glycerol-3-phosphate 3-phosphatidyltransferase synthesizes phosphatidylglycerophosphate (PGP). Sixth, phosphatidylglycerophosphatase and protein-tyrosine phosphatase dephosphorylates PGP to form phosphatidylglycerol (PG). Last, cardiolipin synthase catalyzes the synthesis of cardiolipin by transferring a phosphatidyl group from a second CDP-diacylglycerol to PG. It requires a divalent metal cation cofactor.

## References
PMID 16678169, PMID 21173190, PMID 22409430, PMID 16460752, PMID 24549054, PMID 7772607, PMID 14702039, PMID 17974005